Inorganic Ion Transport and Metabolism in Rhodovulum sulfidophilum
Subsystem of KBase model GCF_001548075.1, a genome-scale metabolic model of Rhodovulum sulfidophilum. It holds 8 reactions and 16 genes.
The model file names no subsystems; reactions are grouped by the subsystem or pathway that their identifiers have in BiGG, VMH, KEGG or MetaCyc, so a group may be only a fragment of its pathway.

1. Cadmium-translocating P-type ATPase, EC 3.6.3.3, 3.6.3.46, 3.A.3.-.-
   H2O [cytosol] + ATP [cytosol] + Cd2+ [cytosol] → ADP [cytosol] + Phosphate [cytosol] + H+ [cytosol] + Cd2+ [extracellular space]
   Genes: NHU_RS03265 and NHU_RS06555 and NHU_RS17475 and NHU_RS06870

2. iron (II) transport via ABC system
   H2O [cytosol] + ATP [cytosol] + Fe2+ [extracellular space] → ADP [cytosol] + Phosphate [cytosol] + H+ [cytosol] + Fe2+ [cytosol]
   Genes: NHU_RS00720

3. phosphate-transporting ATPase, EC 3.6.3.27, 3.A.1.7.-, 7.3.2.1
   H2O [cytosol] + ATP [cytosol] + Phosphate [extracellular space] ⇌ ADP [cytosol] + 2 Phosphate [cytosol] + H+ [cytosol]
   Genes: NHU_RS09250 and NHU_RS09245 and NHU_RS09255 and NHU_RS09240

4. zinc transport via ABC system, EC 3.A.1.15.-, 7.2.2.s
   H2O [cytosol] + ATP [cytosol] + Zn2+ [extracellular space] → ADP [cytosol] + Phosphate [cytosol] + Zn2+ [cytosol] + H+ [cytosol]
   Genes: NHU_RS02405 and NHU_RS02395 and NHU_RS02410

5. sulfate-transporting ATPase, EC 3.6.3.25
   H2O [cytosol] + ATP [cytosol] + Sulfate [extracellular space] → ADP [cytosol] + Phosphate [cytosol] + Sulfate [cytosol] + H+ [cytosol]
   Genes: NHU_RS15205 and NHU_RS15215 and NHU_RS15210 and NHU_RS15200

6. ATP phosphohydrolase (ferric-ion-transporting), EC 3.6.3.30, 7.2.2.e
   H2O [cytosol] + ATP [cytosol] + fe3 [extracellular space] → ADP [cytosol] + Phosphate [cytosol] + H+ [cytosol] + fe3 [cytosol]

7. Mercury (Hg+2) ABC transporter
   H2O [cytosol] + ATP [cytosol] + Hg2+ [cytosol] → ADP [cytosol] + Phosphate [cytosol] + H+ [cytosol] + Hg2+ [extracellular space]
   Genes: NHU_RS03265 and NHU_RS06555 and NHU_RS17475 and NHU_RS06870

8. thiosulfate transport via ABC system, EC 3.6.3.25, 7.3.2.d
   H2O [cytosol] + ATP [cytosol] + H2S2O3 [extracellular space] → ADP [cytosol] + Phosphate [cytosol] + H+ [cytosol] + H2S2O3 [cytosol]
   Genes: NHU_RS15200 or NHU_RS15215